# Microbial metabolism in diverse environments - Mycobacterium paraintracellulare (part 2 of 3)
KEGG pathway mir01120
Organism: Mycobacterium paraintracellulare (Prokaryotes > Bacteria > Actinomycetota > Mycobacterium)
Genes are placed on KEGG's reference pathway by orthology. The organism may not use every step.

[Further reactions]
5,10-Methylenetetrahydromethanopterin <=> 5-Methyl-5,6,7,8-tetrahydromethanopterin. 5,10-Methylenetetrahydromethanopterin + Reduced coenzyme F420 <=> 5-Methyl-5,6,7,8-tetrahydromethanopterin + Coenzyme F420 (R04464, EC 1.5.98.2). Catalysed by 5,10-methylenetetrahydromethanopterin reductase: OCQ_23580, OCQ_29400, OCQ_40880.
Acetate <=> Acetyl-CoA. ATP + Acetate + CoA <=> AMP + Diphosphate + Acetyl-CoA (R00235, EC 6.2.1.1). Catalysed by acetyl-CoA synthetase: OCQ_04080.
10-Formyltetrahydrofolate <=> 5,10-Methenyltetrahydrofolate. 5,10-Methenyltetrahydrofolate + H2O <=> 10-Formyltetrahydrofolate + H+ (R01655, EC 3.5.4.9). Catalysed by methylenetetrahydrofolate dehydrogenase (NADP+) / methenyltetrahydrofolate cyclohydrolase: OCQ_43150.
5,10-Methenyltetrahydrofolate <=> 5,10-Methylenetetrahydrofolate. 5,10-Methylenetetrahydrofolate + NADP+ <=> 5,10-Methenyltetrahydrofolate + NADPH (R01220, EC 1.5.1.5). Catalysed by methylenetetrahydrofolate dehydrogenase (NADP+) / methenyltetrahydrofolate cyclohydrolase: OCQ_43150.
E-Phenylitaconyl-CoA <=> (2S)-[(R)-Hydroxy(phenyl)methyl]succinyl-CoA. E-Phenylitaconyl-CoA + H2O <=> (2S)-[(R)-Hydroxy(phenyl)methyl]succinyl-CoA (R05599, EC 4.2.1.180). Catalysed by (E)-benzylidenesuccinyl-CoA hydratase: OCQ_28520.
(2R)-3-Sulfolactate <=> 3-Sulfopyruvate. (2R)-3-Sulfolactate + NAD+ <=> 3-Sulfopyruvate + NADH + H+ (R07136, EC 1.1.1.37). Catalysed by malate dehydrogenase: OCQ_12870.
L-Aspartate <=> 4-Phospho-L-aspartate. ATP + L-Aspartate <=> ADP + 4-Phospho-L-aspartate (R00480, EC 2.7.2.4). Catalysed by aspartate kinase: OCQ_03480.
4-Phospho-L-aspartate <=> L-Aspartate 4-semialdehyde. L-Aspartate 4-semialdehyde + Orthophosphate + NADP+ <=> 4-Phospho-L-aspartate + NADPH + H+ (R02291, EC 1.2.1.11). Catalysed by aspartate-semialdehyde dehydrogenase: OCQ_03490.
Cyclohexane-1-carboxylate <=> Cyclohexane-1-carbonyl-CoA. Cyclohexane-1-carboxylate + CoA + ATP <=> Cyclohexane-1-carbonyl-CoA + AMP + Diphosphate (R05620, EC 6.2.1.-). Catalysed by cyclohexanecarboxylate-CoA ligase: OCQ_29070.
2-Hydroxycyclohexane-1-carbonyl-CoA <=> 2-Oxocyclohexane-1-carbonyl-CoA. 2-Hydroxycyclohexane-1-carbonyl-CoA + NAD+ <=> 2-Oxocyclohexane-1-carbonyl-CoA + NADH + H+ (R05582, EC 1.1.1.-). Catalysed by 2-hydroxycyclohexanecarboxyl-CoA dehydrogenase: OCQ_00840, OCQ_08260, OCQ_16420, OCQ_27020, OCQ_39110, OCQ_47790.
3-Oxopropanoate <=> Acetyl-CoA. 3-Oxopropanoate + CoA + NAD+ <=> Acetyl-CoA + CO2 + NADH + H+ (R00705, EC 1.2.1.18, 1.2.1.27). Catalysed by malonate-semialdehyde dehydrogenase (acetylating) / methylmalonate-semialdehyde dehydrogenase: OCQ_44190.
3-Oxopropanoate <=> Acetyl-CoA. 3-Oxopropanoate + CoA + NADP+ <=> Acetyl-CoA + CO2 + NADPH + H+ (R00706, EC 1.2.1.18). Catalysed by malonate-semialdehyde dehydrogenase (acetylating) / methylmalonate-semialdehyde dehydrogenase: OCQ_44190.
D-Fructose 6-phosphate <=> D-Fructose 1,6-bisphosphate. ATP + D-Fructose 6-phosphate <=> ADP + D-Fructose 1,6-bisphosphate (R00756, EC 2.7.1.11). Catalysed by ATP-dependent phosphofructokinase / diphosphate-dependent phosphofructokinase: OCQ_37980.
2-Oxo-2,3-dihydrofuran-5-acetate <=> 3-Oxoadipate. 2-Oxo-2,3-dihydrofuran-5-acetate + H2O <=> 3-Oxoadipate (R02991, EC 3.1.1.24). Catalysed by 3-oxoadipate enol-lactonase: OCQ_49780.
3,4-Dihydroxyphthalate <=> 3,4-Dihydroxybenzoate. 3,4-Dihydroxyphthalate <=> 3,4-Dihydroxybenzoate + CO2 (R01634, EC 4.1.1.69). Catalysed by 3,4-dihydroxyphthalate decarboxylase: OCQ_34660.
Acetaldehyde <=> Acetate. Acetaldehyde + NAD+ + H2O <=> Acetate + NADH + H+ (R00710, EC 1.2.1.3). Catalysed by aldehyde dehydrogenase (NAD+): OCQ_06200, OCQ_08280, OCQ_11820, OCQ_12480, OCQ_14770, OCQ_16620, OCQ_17710, OCQ_20420, OCQ_28090, OCQ_28270, OCQ_29170, OCQ_35100, OCQ_49670, OCQ_50730, OCQ_51300.
Acetaldehyde <=> Acetate. Acetaldehyde + NADP+ + H2O <=> Acetate + NADPH + H+ (R00711, EC 1.2.1.-). Catalysed by aldehyde dehydrogenase: OCQ_46920.
Glycolate <=> Glyoxylate. Glycolate + Oxygen <=> Glyoxylate + Hydrogen peroxide (R00475, EC 1.1.3.15). Catalysed by glycolate dehydrogenase FAD-linked subunit: OCQ_13010, OCQ_20230.
Glycolate <=> Glyoxylate. Glycolate + Acceptor <=> Glyoxylate + Reduced acceptor (R00476, EC 1.1.99.14). Catalysed by glycolate dehydrogenase FAD-linked subunit: OCQ_13010, OCQ_20230.
Succinate + 2-Hydroxy-2,4-pentadienoate <=> 2-Hydroxy-6-oxonona-2,4-diene-1,9-dioate. 2-Hydroxy-2,4-pentadienoate + Succinate <=> 2-Hydroxy-6-oxonona-2,4-diene-1,9-dioate + H2O (R02603, EC 3.7.1.14). Catalysed by 2-hydroxy-6-oxonona-2,4-dienedioate hydrolase: OCQ_07480, OCQ_08090.
(S)-Malate <=> Glyoxylate. (S)-Malate + CoA <=> Acetyl-CoA + H2O + Glyoxylate (R00472, EC 2.3.3.9). Catalysed by malate synthase: OCQ_25670.
Pyruvate <=> Phosphoenolpyruvate. ATP + Pyruvate <=> ADP + Phosphoenolpyruvate (R00200, EC 2.7.1.40). Catalysed by pyruvate kinase: OCQ_30790.
Phosphoenolpyruvate <=> Enolpyruvoyl-2-diphospho-5'-guanosine. Phosphoenolpyruvate + GTP <=> Enolpyruvoyl-2-diphospho-5'-guanosine + Diphosphate (R12646, EC 2.7.7.105). Catalysed by 2-phospho-L-lactate/phosphoenolpyruvate guanylyltransferase: OCQ_37720.
Enolpyruvoyl-2-diphospho-5'-guanosine + 7,8-Didemethyl-8-hydroxy-5-deazariboflavin <=> Dehydro coenzyme F420-0. Enolpyruvoyl-2-diphospho-5'-guanosine + 7,8-Didemethyl-8-hydroxy-5-deazariboflavin <=> GMP + Dehydro coenzyme F420-0 (R12648, EC 2.7.8.28). Catalysed by LPPG:FO 2-phospho-L-lactate transferase: OCQ_42100.
Dehydro coenzyme F420-0 <=> Coenzyme F420-0. Coenzyme F420-0 + FMN <=> Dehydro coenzyme F420-0 + Reduced FMN (R12720, EC 1.3.8.17). Catalysed by dehydro coenzyme F420 reductase / coenzyme F420-0:L-glutamate ligase / coenzyme F420-1:gamma-L-glutamate ligase: OCQ_42110.
Pyruvate <=> Acetyl-CoA. Pyruvate + CoA + NAD+ <=> Acetyl-CoA + CO2 + NADH + H+ (R00209, EC 1.2.1.104). Catalysed by pyruvate dehydrogenase E1 component: OCQ_20940; dihydrolipoyl dehydrogenase: OCQ_46880; pyruvate dehydrogenase E2 component (dihydrolipoyllysine-residue acetyltransferase): OCQ_21340.
Pyruvate + Succinate semialdehyde <=> 2,4-Dihydroxyhept-2-enedioate. Succinate semialdehyde + Pyruvate <=> 2,4-Dihydroxyhept-2-enedioate (R01647, EC 4.1.2.52). Catalysed by 4-hydroxy-2-oxoheptanedioate aldolase: OCQ_18010, OCQ_28420, OCQ_50450.
Succinate semialdehyde <=> Succinate. Succinate semialdehyde + NAD+ + H2O <=> Succinate + NADH + H+ (R00713, EC 1.2.1.16). Catalysed by succinate-semialdehyde dehydrogenase / glutarate-semialdehyde dehydrogenase: OCQ_27600, OCQ_49500.
Succinate semialdehyde <=> Succinate. Succinate semialdehyde + NADP+ + H2O <=> Succinate + NADPH + H+ (R00714, EC 1.2.1.16, 1.2.1.79). Catalysed by succinate-semialdehyde dehydrogenase / glutarate-semialdehyde dehydrogenase: OCQ_27600, OCQ_49500.
(S)-3-Hydroxybutanoyl-CoA <=> Acetoacetyl-CoA. (S)-3-Hydroxybutanoyl-CoA + NADP+ <=> Acetoacetyl-CoA + NADPH + H+ (R01976, EC 1.1.1.157). Catalysed by 3-hydroxybutyryl-CoA dehydrogenase: OCQ_46810.
Oxaloacetate <=> Phosphoenolpyruvate. GTP + Oxaloacetate <=> GDP + Phosphoenolpyruvate + CO2 (R00431, EC 4.1.1.32). Catalysed by phosphoenolpyruvate carboxykinase (GTP): OCQ_49890.
Oxaloacetate <=> Phosphoenolpyruvate. ITP + Oxaloacetate <=> IDP + Phosphoenolpyruvate + CO2 (R00726, EC 4.1.1.32). Catalysed by phosphoenolpyruvate carboxykinase (GTP): OCQ_49890.
Adipyl-CoA <=> 5-Carboxy-2-pentenoyl-CoA. Adipyl-CoA + FAD <=> 5-Carboxy-2-pentenoyl-CoA + FADH2 (R06943, EC 1.3.99.-). Catalysed by acyl-CoA dehydrogenase: OCQ_14010.
L-Glutamate <=> L-Glutamine. 2 L-Glutamate + NADP+ <=> L-Glutamine + 2-Oxoglutarate + NADPH + H+ (R00114, EC 1.4.1.13). Catalysed by glutamate synthase (NADPH) large chain: OCQ_01700; glutamate synthase (NADPH) small chain: OCQ_01710.
L-Glutamate <=> 2-Oxoglutarate. L-Glutamate + NAD+ + H2O <=> 2-Oxoglutarate + Ammonia + NADH + H+ (R00243, EC 1.4.1.2). Catalysed by glutamate dehydrogenase: OCQ_15210.
2-Oxoglutarate <=> Succinyl-CoA. 2-Oxoglutarate + CoA + NAD+ <=> Succinyl-CoA + CO2 + NADH + H+ (R08549, EC 1.2.1.105). Catalysed by dihydrolipoyl dehydrogenase: OCQ_46880; multifunctional 2-oxoglutarate metabolism enzyme: OCQ_12920.
L-Glutamate <=> 4-Aminobutanoate. L-Glutamate <=> 4-Aminobutanoate + CO2 (R00261, EC 4.1.1.15). Catalysed by glutamate decarboxylase: OCQ_43730.
4-Aminobutanoate <=> Succinate semialdehyde. 4-Aminobutanoate + 2-Oxoglutarate <=> Succinate semialdehyde + L-Glutamate (R01648, EC 2.6.1.19). Catalysed by 4-aminobutyrate aminotransferase / (S)-3-amino-2-methylpropionate transaminase / 5-aminovalerate transaminase: OCQ_34180.
L-Glutamate <=> L-Glutamyl-tRNA(Glu). tRNA(Glu) + L-Glutamate + ATP <=> L-Glutamyl-tRNA(Glu) + Diphosphate + AMP (R05578, EC 6.1.1.17). Catalysed by glutamyl-tRNA synthetase: OCQ_37810.
L-Glutamyl-tRNA(Glu) <=> (S)-4-Amino-5-oxopentanoate. L-Glutamyl-tRNA(Glu) + NADPH + H+ <=> (S)-4-Amino-5-oxopentanoate + tRNA(Glu) + NADP+ (R04109, EC 1.2.1.70). Catalysed by glutamyl-tRNA reductase: OCQ_46400.
(S)-4-Amino-5-oxopentanoate <=> 5-Aminolevulinate. 5-Aminolevulinate <=> (S)-4-Amino-5-oxopentanoate (R02272, EC 5.4.3.8). Catalysed by glutamate-1-semialdehyde 2,1-aminomutase: OCQ_46190.
5-Aminolevulinate <=> Porphobilinogen. 2 5-Aminolevulinate <=> Porphobilinogen + 2 H2O (R00036, EC 4.2.1.24). Catalysed by porphobilinogen synthase: OCQ_46370.
Porphobilinogen <=> Hydroxymethylbilane. 4 Porphobilinogen + H2O <=> Hydroxymethylbilane + 4 Ammonia (R00084, EC 2.5.1.61). Catalysed by hydroxymethylbilane synthase: OCQ_46390.
Hydroxymethylbilane <=> Uroporphyrinogen III. Hydroxymethylbilane <=> Uroporphyrinogen III + H2O (R03165, EC 4.2.1.75). Catalysed by uroporphyrinogen-III synthase: OCQ_49110; uroporphyrinogen III methyltransferase / synthase: OCQ_46380.
Uroporphyrinogen III <=> Precorrin 2. 2 S-Adenosyl-L-methionine + Uroporphyrinogen III <=> 2 S-Adenosyl-L-homocysteine + Precorrin 2 (R03194, EC 2.1.1.107). Catalysed by uroporphyrin-III C-methyltransferase / precorrin-2 dehydrogenase / sirohydrochlorin ferrochelatase: OCQ_36510; uroporphyrinogen III methyltransferase / synthase: OCQ_46380.
Precorrin 2 <=> Sirohydrochlorin. Precorrin 2 + NAD+ <=> Sirohydrochlorin + NADH + H+ (R03947, EC 1.3.1.76). Catalysed by uroporphyrin-III C-methyltransferase / precorrin-2 dehydrogenase / sirohydrochlorin ferrochelatase: OCQ_36510.
Isocitrate <=> Glyoxylate. Isocitrate <=> Succinate + Glyoxylate (R00479, EC 4.1.3.1). Catalysed by isocitrate/methylisocitrate lyase: OCQ_24720, OCQ_46830.
3-Phospho-D-glycerate <=> 3-Phosphonooxypyruvate. 3-Phospho-D-glycerate + NAD+ <=> 3-Phosphonooxypyruvate + NADH + H+ (R01513, EC 1.1.1.95). Catalysed by D-3-phosphoglycerate dehydrogenase / 2-oxoglutarate reductase: OCQ_18030, OCQ_37860, OCQ_44400.
D-Fructose 6-phosphate <=> D-Erythrose 4-phosphate. D-Fructose 6-phosphate + Orthophosphate <=> Acetyl phosphate + D-Erythrose 4-phosphate + H2O (R00761, EC 4.1.2.22). Catalysed by xylulose-5-phosphate/fructose-6-phosphate phosphoketolase: OCQ_25410.
D-Fructose 6-phosphate <=> D-Fructose 1,6-bisphosphate. Diphosphate + D-Fructose 6-phosphate <=> Orthophosphate + D-Fructose 1,6-bisphosphate (R00764, EC 2.7.1.90). Catalysed by ATP-dependent phosphofructokinase / diphosphate-dependent phosphofructokinase: OCQ_37980.
D-Ribose 5-phosphate <=> 5-Phospho-alpha-D-ribose 1-diphosphate. ATP + D-Ribose 5-phosphate <=> AMP + 5-Phospho-alpha-D-ribose 1-diphosphate (R01049, EC 2.7.6.1). Catalysed by ribose-phosphate pyrophosphokinase: OCQ_10540.
L-Serine <=> O-Acetyl-L-serine. L-Serine + Acetyl-CoA <=> O-Acetyl-L-serine + CoA (R00586, EC 2.3.1.30). Catalysed by serine O-acetyltransferase: OCQ_19000.
L-Serine <=> 5,10-Methylenetetrahydromethanopterin. L-Serine + 5,6,7,8-Tetrahydromethanopterin <=> 5,10-Methylenetetrahydromethanopterin + Glycine + H2O (R09099, EC 2.1.2.1). Catalysed by glycine hydroxymethyltransferase: OCQ_11220.
2-Phospho-D-glycerate <=> 3-Phospho-D-glycerate (R01518, EC 5.4.2.11). Catalysed by 2,3-bisphosphoglycerate-dependent phosphoglycerate mutase: OCQ_46590.
alpha-D-Glucose 6-phosphate <=> beta-D-Fructose 6-phosphate (R02740, EC 5.3.1.9). Catalysed by glucose-6-phosphate isomerase: OCQ_09490.
Homogentisate <=> 4-Maleylacetoacetate. Homogentisate + Oxygen <=> 4-Maleylacetoacetate (R02519, EC 1.13.11.5). Catalysed by homogentisate 1,2-dioxygenase: OCQ_39900.
4-Hydroxybenzoate <=> Phenol. 4-Hydroxybenzoate <=> Phenol + CO2 (R01238, EC 4.1.1.61). Catalysed by flavin prenyltransferase: OCQ_40920.
3,4-Dihydroxybenzoate <=> 3-Carboxy-cis,cis-muconate. 3,4-Dihydroxybenzoate + Oxygen <=> 3-Carboxy-cis,cis-muconate (R01631, EC 1.13.11.3). Catalysed by protocatechuate 3,4-dioxygenase, alpha subunit: OCQ_34580; protocatechuate 3,4-dioxygenase, beta subunit: OCQ_34590.
Formate <=> CO2. Formate + NAD+ <=> H+ + CO2 + NADH (R00519, EC 1.17.1.9). Catalysed by formate dehydrogenase: OCQ_49410.
S-(Hydroxymethyl)glutathione <=> S-Formylglutathione. S-(Hydroxymethyl)glutathione + NAD+ <=> S-Formylglutathione + NADH + H+ (R06983, EC 1.1.1.284). Catalysed by S-(hydroxymethyl)glutathione dehydrogenase / alcohol dehydrogenase: OCQ_06130, OCQ_19730.
D-Gluconic acid <=> 6-Phospho-D-gluconate. ATP + D-Gluconic acid <=> ADP + 6-Phospho-D-gluconate (R01737, EC 2.7.1.12). Catalysed by gluconokinase: OCQ_23210.
L-Aspartate 4-semialdehyde <=> (2S,4S)-4-Hydroxy-2,3,4,5-tetrahydrodipicolinate. L-Aspartate 4-semialdehyde + Pyruvate <=> (2S,4S)-4-Hydroxy-2,3,4,5-tetrahydrodipicolinate + H2O (R10147, EC 4.3.3.7). Catalysed by 4-hydroxy-tetrahydrodipicolinate synthase: OCQ_14210, OCQ_33980, OCQ_35940.
2-Oxohept-3-enedioate <=> 2,4-Dihydroxyhept-2-enedioate. 2-Oxohept-3-enedioate + H2O <=> 2,4-Dihydroxyhept-2-enedioate (R04132, EC 4.2.1.-). Catalysed by 2-oxo-hept-3-ene-1,7-dioate hydratase: OCQ_28430.
Pimeloyl-CoA <=> 6-Carboxyhex-2-enoyl-CoA. Pimeloyl-CoA + NAD+ <=> 6-Carboxyhex-2-enoyl-CoA + NADH + H+ (R05311, EC 1.3.1.62). Catalysed by pimeloyl-CoA dehydrogenase large subunit: OCQ_15840; pimeloyl-CoA dehydrogenase small subunit: OCQ_15830.
3-Hydroxypimeloyl-CoA <=> 3-Oxopimeloyl-CoA. 3-Hydroxypimeloyl-CoA + NAD+ <=> 3-Oxopimeloyl-CoA + NADH + H+ (R05305, EC 1.1.1.35). Catalysed by 3-hydroxyacyl-CoA dehydrogenase / enoyl-CoA hydratase / 3-hydroxybutyryl-CoA epimerase: OCQ_08620.
3-Oxopimeloyl-CoA <=> Glutaryl-CoA. 3-Oxopimeloyl-CoA + CoA <=> Glutaryl-CoA + Acetyl-CoA (R05586, EC 2.3.1.16). Catalysed by acetyl-CoA acyltransferase: OCQ_05280, OCQ_05400, OCQ_16670, OCQ_07890, OCQ_11870, OCQ_36300, OCQ_41580.
Ammonia <=> L-Glutamine. ATP + L-Glutamate + Ammonia <=> ADP + Orthophosphate + L-Glutamine (R00253, EC 6.3.1.2). Catalysed by glutamine synthetase: OCQ_21220, OCQ_21280, OCQ_25150, OCQ_36680.
(S)-Ureidoglycine <=> (S)-Ureidoglycolate. (S)-Ureidoglycine + H2O <=> (S)-Ureidoglycolate + Ammonia (R05554, EC 3.5.3.26). Catalysed by (S)-ureidoglycine aminohydrolase: OCQ_18310.
Acrylic acid <=> Acrylamide. Acrylic acid + Ammonia <=> Acrylamide + H2O (R05551, EC 3.5.1.4). Catalysed by amidase: OCQ_06000, OCQ_13070, OCQ_18830, OCQ_36990.
3'-Phosphoadenylyl sulfate <=> Adenylyl sulfate. 3'-Phosphoadenylyl sulfate + H2O <=> Adenylyl sulfate + Orthophosphate (R00508, EC 3.1.3.7). Catalysed by 3'(2'), 5'-bisphosphate nucleotidase: OCQ_19760, OCQ_22150; bifunctional oligoribonuclease and PAP phosphatase NrnA: OCQ_36410.
O-Succinyl-L-homoserine + Hydrogen sulfide <=> L-Homocysteine + Succinate (R01288, EC 2.5.1.48, 2.5.1.-). Catalysed by cystathionine gamma-synthase: OCQ_11110; O-succinylhomoserine sulfhydrylase: OCQ_47860.
Methanethiol <=> Dimethyl sulfide. S-Adenosyl-L-methionine + Methanethiol <=> S-Adenosyl-L-homocysteine + Dimethyl sulfide (R11546, EC 2.1.1.334). Catalysed by methanethiol S-methyltransferase: OCQ_41680.
Thiosulfate <=> Sulfite. Thiosulfate + Cyanide ion <=> Sulfite + Thiocyanate (R01931, EC 2.8.1.1). Catalysed by thiosulfate/3-mercaptopyruvate sulfurtransferase: OCQ_06760, OCQ_20040, OCQ_42470.
Parapyruvate <=> Pyruvate. Parapyruvate <=> 2 Pyruvate (R00008, EC 4.1.3.17). Catalysed by 4-hydroxy-4-methyl-2-oxoglutarate aldolase: OCQ_32660.
D-Glucose 1-phosphate <=> UDP-glucose. UTP + D-Glucose 1-phosphate <=> Diphosphate + UDP-glucose (R00289, EC 2.7.7.9). Catalysed by UTP--glucose-1-phosphate uridylyltransferase: OCQ_09850.
UDP-glucose <=> UDP-glucuronate. UDP-glucose + H2O + 2 NAD+ <=> UDP-glucuronate + 2 NADH + 2 H+ (R00286, EC 1.1.1.22). Catalysed by UDPglucose 6-dehydrogenase: OCQ_48330.
4-Carboxy-4-hydroxy-2-oxoadipate <=> Pyruvate + Oxaloacetate. 4-Carboxy-4-hydroxy-2-oxoadipate <=> Oxaloacetate + Pyruvate (R00350, EC 4.1.3.17). Catalysed by 4-hydroxy-4-methyl-2-oxoglutarate aldolase: OCQ_32660.
O-Phospho-L-serine <=> L-Serine. O-Phospho-L-serine + H2O <=> L-Serine + Orthophosphate (R00582, EC 3.1.3.3). Catalysed by phosphoserine phosphatase: OCQ_38550.
Ethanol <=> Acetaldehyde. Ethanol + NADP+ <=> Acetaldehyde + NADPH + H+ (R00746, EC 1.1.1.2). Catalysed by alcohol dehydrogenase (NADP+): OCQ_38590.
Ethanol <=> Acetaldehyde. Ethanol + NAD+ <=> Acetaldehyde + NADH + H+ (R00754, EC 1.1.1.1). Catalysed by alcohol dehydrogenase: OCQ_50400; S-(hydroxymethyl)glutathione dehydrogenase / alcohol dehydrogenase: OCQ_06130, OCQ_19730; alcohol dehydrogenase, propanol-preferring: OCQ_25430.
D-Fructose 1-phosphate <=> Glycerone phosphate. D-Fructose 1-phosphate <=> Glycerone phosphate + D-Glyceraldehyde (R02568, EC 4.1.2.13). Catalysed by fructose-bisphosphate aldolase, class I: OCQ_52090; fructose-bisphosphate aldolase, class II: OCQ_47970.
alpha-D-Glucose <=> beta-D-Glucose (R01602, EC 5.1.3.3). Catalysed by aldose 1-epimerase: OCQ_48110.
beta-D-Glucose <=> beta-D-Glucose 6-phosphate. ATP + beta-D-Glucose <=> ADP + beta-D-Glucose 6-phosphate (R01600, EC 2.7.1.2). Catalysed by glucokinase: OCQ_45190.
beta-D-Glucose <=> beta-D-Glucose 6-phosphate. Polyphosphate + beta-D-Glucose <=> Polyphosphate + beta-D-Glucose 6-phosphate (R02187, EC 2.7.1.63). Catalysed by polyphosphate glucokinase: OCQ_35460.
alpha-D-Glucose <=> alpha-D-Glucose 6-phosphate. ATP + alpha-D-Glucose <=> ADP + alpha-D-Glucose 6-phosphate (R01786, EC 2.7.1.2). Catalysed by glucokinase: OCQ_45190.
alpha-D-Glucose <=> alpha-D-Glucose 6-phosphate. Polyphosphate + alpha-D-Glucose <=> Polyphosphate + alpha-D-Glucose 6-phosphate (R02189, EC 2.7.1.63). Catalysed by polyphosphate glucokinase: OCQ_35460.
D-Glucose 1-phosphate <=> alpha-D-Glucose 6-phosphate (R00959, EC 5.4.2.2). Catalysed by phosphoglucomutase: OCQ_39260.
Butanal <=> Butanoyl-CoA. Butanal + CoA + NAD+ <=> Butanoyl-CoA + NADH + H+ (R01172, EC 1.2.1.10). Catalysed by acetaldehyde dehydrogenase: OCQ_05510.
Benzoyl phosphate <=> Benzoate. Benzoyl phosphate + H2O <=> Benzoate + Orthophosphate (R01421, EC 3.6.1.7). Catalysed by acylphosphatase: OCQ_37380.
Cholesterol <=> Cholest-4-en-3-one. Cholesterol + Oxygen <=> Cholest-4-en-3-one + Hydrogen peroxide (R01459, EC 1.1.3.6). Catalysed by cholesterol oxidase: OCQ_43470.
Cholest-4-en-3-one <=> Delta4-Dafachronic acid. Cholest-4-en-3-one + 6 Reduced ferredoxin + 6 H+ + 3 Oxygen <=> Delta4-Dafachronic acid + 6 Oxidized ferredoxin + 4 H2O (R11357, EC 1.14.15.29). Catalysed by cholest-4-en-3-one 26-monooxygenase: OCQ_05410, OCQ_25010, OCQ_45630.
Delta4-Dafachronic acid <=> (25S)-3-Oxocholest-4-en-26-oyl-CoA. ATP + Delta4-Dafachronic acid + CoA <=> AMP + Diphosphate + (25S)-3-Oxocholest-4-en-26-oyl-CoA (R10770, EC 6.2.1.42). Catalysed by 3-oxocholest-4-en-26-oate---CoA ligase: OCQ_05690, OCQ_14250, OCQ_14370.
(25S)-3-Oxocholest-4-en-26-oyl-CoA <=> 3-Oxocholest-4,24-dien-26-oyl-CoA. (25S)-3-Oxocholest-4-en-26-oyl-CoA + Acceptor <=> 3-Oxocholest-4,24-dien-26-oyl-CoA + Reduced acceptor (R13463, EC 1.3.99.-). Catalysed by 3-oxocholest-4-en-26-oyl-CoA dehydrogenase alpha subunit: OCQ_05770, OCQ_17690, OCQ_26980; 3-oxocholest-4-en-26-oyl-CoA dehydrogenase beta subunit: OCQ_05760, OCQ_17660.
Cholest-4-en-3-one <=> (25R)-3-Oxocholest-4-en-26-oate. Cholest-4-en-3-one + 6 Reduced [2Fe-2S] ferredoxin + 3 Oxygen <=> (25R)-3-Oxocholest-4-en-26-oate + 6 Oxidized [2Fe-2S] ferredoxin + 4 H2O (R11361, EC 1.14.15.28). Catalysed by cholest-4-en-3-one 26-monooxygenase: OCQ_01290, OCQ_05660.
(25R)-3-Oxocholest-4-en-26-oate <=> (25R)-3-Oxocholest-4-en-26-oyl-CoA. (25R)-3-Oxocholest-4-en-26-oate + ATP + CoA <=> (25R)-3-Oxocholest-4-en-26-oyl-CoA + AMP + Diphosphate (R13461, EC 6.2.1.42). Catalysed by 3-oxocholest-4-en-26-oate---CoA ligase: OCQ_05690, OCQ_14250, OCQ_14370.
Pyridoxine <=> Pyridoxal. Pyridoxine + NADP+ <=> Pyridoxal + NADPH + H+ (R01708, EC 1.1.1.65). Catalysed by pyridoxine 4-dehydrogenase: OCQ_34450, OCQ_39870, OCQ_45920.
Pyridoxamine <=> Pyridoxal. Pyridoxamine + H2O + Oxygen <=> Pyridoxal + Ammonia + Hydrogen peroxide (R01710, EC 1.4.3.5). Catalysed by pyridoxamine 5'-phosphate oxidase: OCQ_09010.
Pyridoxine <=> Pyridoxal. Pyridoxine + Oxygen <=> Pyridoxal + Hydrogen peroxide (R01711, EC 1.4.3.5). Catalysed by pyridoxamine 5'-phosphate oxidase: OCQ_09010.
L-Homoserine <=> O-Phospho-L-homoserine. ATP + L-Homoserine <=> ADP + O-Phospho-L-homoserine (R01771, EC 2.7.1.39). Catalysed by homoserine kinase: OCQ_13430.
O-Phospho-L-homoserine <=> L-Threonine. O-Phospho-L-homoserine + H2O <=> L-Threonine + Orthophosphate (R01466, EC 4.2.3.1). Catalysed by threonine synthase: OCQ_13420.
L-Homoserine <=> L-Aspartate 4-semialdehyde. L-Homoserine + NAD+ <=> L-Aspartate 4-semialdehyde + NADH + H+ (R01773, EC 1.1.1.3). Catalysed by homoserine dehydrogenase: OCQ_13410.
L-Homoserine <=> L-Aspartate 4-semialdehyde. L-Homoserine + NADP+ <=> L-Aspartate 4-semialdehyde + NADPH + H+ (R01775, EC 1.1.1.3). Catalysed by homoserine dehydrogenase: OCQ_13410.
L-Homoserine <=> O-Succinyl-L-homoserine. Succinyl-CoA + L-Homoserine <=> CoA + O-Succinyl-L-homoserine (R01777, EC 2.3.1.46). Catalysed by homoserine O-acetyltransferase/O-succinyltransferase: OCQ_43090.
Androstenedione <=> Androsta-1,4-diene-3,17-dione. Androstenedione + Acceptor <=> Androsta-1,4-diene-3,17-dione + Reduced acceptor (R09884, EC 1.3.99.4). Catalysed by 3-oxosteroid 1-dehydrogenase: OCQ_05490, OCQ_07510, OCQ_26420, OCQ_27350, OCQ_42400.
Androsta-1,4-diene-3,17-dione <=> 9alpha-Hydroxyandrosta-1,4-diene-3,17-dione. Androsta-1,4-diene-3,17-dione + 2 Reduced ferredoxin + 2 H+ + Oxygen <=> 9alpha-Hydroxyandrosta-1,4-diene-3,17-dione + 2 Oxidized ferredoxin + H2O (R09860, EC 1.14.15.30). Catalysed by 3-ketosteroid 9alpha-monooxygenase subunit A: OCQ_05580, OCQ_27340; 3-ketosteroid 9alpha-monooxygenase subunit B: OCQ_05140, OCQ_39120.
3-Hydroxy-9,10-secoandrosta-1,3,5(10)-triene-9,17-dione <=> 3,4-Dihydroxy-9,10-secoandrosta-1,3,5(10)-triene-9,17-dione. 3-Hydroxy-9,10-secoandrosta-1,3,5(10)-triene-9,17-dione + Reduced FMN + Oxygen <=> 3,4-Dihydroxy-9,10-secoandrosta-1,3,5(10)-triene-9,17-dione + FMN + H2O (R09819, EC 1.14.14.12). Catalysed by 3-hydroxy-9,10-secoandrosta-1,3,5(10)-triene-9,17-dione monooxygenase: OCQ_05150, OCQ_20610, OCQ_27140.
3,4-Dihydroxy-9,10-secoandrosta-1,3,5(10)-triene-9,17-dione <=> 3-Hydroxy-5,9,17-trioxo-4,5:9,10-disecoandrosta-1(10),2-dien-4-oate. 3,4-Dihydroxy-9,10-secoandrosta-1,3,5(10)-triene-9,17-dione + Oxygen <=> 3-Hydroxy-5,9,17-trioxo-4,5:9,10-disecoandrosta-1(10),2-dien-4-oate (R04597, EC 1.13.11.25). Catalysed by 3,4-dihydroxy-9,10-secoandrosta-1,3,5(10)-triene-9,17-dione 4,5-dioxygenase: OCQ_05170, OCQ_27150.
Links 3-Hydroxy-5,9,17-trioxo-4,5:9,10-disecoandrosta-1(10),2-dien-4-oate and 3-[(3aS,4S,7aS)-7a-Methyl-1,5-dioxo-octahydro-1H-inden-4-yl]propanoate. 3-Hydroxy-5,9,17-trioxo-4,5:9,10-disecoandrosta-1(10),2-dien-4-oate + H2O <=> 3-[(3aS,4S,7aS)-7a-Methyl-1,5-dioxo-octahydro-1H-inden-4-yl]propanoate + (2Z,4Z)-2-Hydroxyhexa-2,4-dienoate (R09883, EC 3.7.1.17). Catalysed by 4,5:9,10-diseco-3-hydroxy-5,9,17-trioxoandrosta-1(10),2-diene-4-oate hydrolase: OCQ_05160.
